Metabolic pathways - Roseimaritima multifibrata (part 5 of 7)
KEGG pathway rml01100
Organism: Roseimaritima multifibrata (Prokaryotes > Bacteria > Planctomycetota > Roseimaritima)
Genes are placed on KEGG's reference pathway by orthology. The organism may not use every step.

## Further reactions
2-Oxoglutarate <=> L-Glutamate. L-Glutamate + NADP+ + H2O <=> 2-Oxoglutarate + Ammonia + NADPH + H+ (R00248, EC 1.4.1.13, 1.4.1.3, 1.4.1.4). Catalysed by glutamate dehydrogenase (NAD(P)+): gdhA_2 (FF011L_37620); glutamate dehydrogenase (NADP+): gdhA_1 (FF011L_28970); glutamate synthase (NADPH) large chain: gltB_2 (FF011L_16090); glutamate synthase (NADPH) small chain: gltB_1 (FF011L_16080).
D-Erythrose 4-phosphate + Glycerone phosphate <=> Sedoheptulose 1,7-bisphosphate. Sedoheptulose 1,7-bisphosphate <=> Glycerone phosphate + D-Erythrose 4-phosphate (R01829, EC 4.1.2.13). Catalysed by fructose-bisphosphate aldolase, class I: fda_2; fructose-bisphosphate aldolase, class II: fda_1.
5'-Methylthioadenosine <=> 5-Methylthio-D-ribose. 5'-Methylthioadenosine + H2O <=> Adenine + 5-Methylthio-D-ribose (R01401, EC 3.2.2.9). Catalysed by adenosylhomocysteine nucleosidase: mtnN (FF011L_24160).
S-Methyl-5-thio-D-ribose 1-phosphate <=> S-Methyl-5-thio-D-ribulose 1-phosphate (R04420, EC 5.3.1.23). Catalysed by methylthioribose-1-phosphate isomerase: mtnA (FF011L_36050).
4-Methylthio-2-oxobutanoic acid <=> L-Methionine. 4-Methylthio-2-oxobutanoic acid + L-Glutamate <=> L-Methionine + 2-Oxoglutarate (R07396, EC 2.6.1.57). Catalysed by aromatic-amino-acid transaminase: aspC_1.
Uroporphyrinogen III <=> Precorrin 2. 2 S-Adenosyl-L-methionine + Uroporphyrinogen III <=> 2 S-Adenosyl-L-homocysteine + Precorrin 2 (R03194, EC 2.1.1.107). Catalysed by uroporphyrinogen III methyltransferase / synthase: nasF.
Sirohydrochlorin <=> Cobalt-sirohydrochlorin. Sirohydrochlorin + Cobalt ion <=> Cobalt-sirohydrochlorin + 2 H+ (R05807, EC 4.99.1.3). Catalysed by sirohydrochlorin cobaltochelatase: cbiX (FF011L_39880).
Cobalt-precorrin 4 <=> Cobalt-precorrin 5A. Cobalt-precorrin 4 + S-Adenosyl-L-methionine <=> Cobalt-precorrin 5A + S-Adenosyl-L-homocysteine (R05810, EC 2.1.1.271). Catalysed by precorrin-4/cobalt-precorrin-4 C11-methyltransferase: cbiF (FF011L_53370).
Cobalt-dihydro-precorrin 6 <=> Cobalt-precorrin 7. Cobalt-dihydro-precorrin 6 + S-Adenosyl-L-methionine <=> Cobalt-precorrin 7 + S-Adenosyl-L-homocysteine + CO2 (R07774, EC 2.1.1.196). Catalysed by precorrin-6B C5,15-methyltransferase / cobalt-precorrin-6B C5,C15-methyltransferase: cobL (FF011L_12900).
Cobalt-precorrin 7 <=> Cobalt-precorrin 8. Cobalt-precorrin 7 + S-Adenosyl-L-methionine <=> Cobalt-precorrin 8 + S-Adenosyl-L-homocysteine (R07775, EC 2.1.1.289). Catalysed by precorrin-6B C5,15-methyltransferase / cobalt-precorrin-6B C5,C15-methyltransferase: cobL.
trans-Anhydromevalonate 5-phosphate <=> Isopentenyl phosphate. trans-Anhydromevalonate 5-phosphate <=> Isopentenyl phosphate + CO2 (R12895, EC 4.1.1.126). Catalysed by flavin prenyltransferase: FF011L_21910.
5-Oxopentanoate <=> Glutarate. 5-Oxopentanoate + NAD+ + H2O <=> Glutarate + NADH + H+ (R02401, EC 1.2.1.20). Catalysed by succinate-semialdehyde dehydrogenase / glutarate-semialdehyde dehydrogenase: sad, gabD1.
Precorrin 4 <=> Precorrin 5. S-Adenosyl-L-methionine + Precorrin 4 <=> S-Adenosyl-L-homocysteine + Precorrin 5 (R05181, EC 2.1.1.133). Catalysed by precorrin-4/cobalt-precorrin-4 C11-methyltransferase: cbiF.
Precorrin 6Y <=> Precorrin 8X. 2 S-Adenosyl-L-methionine + Precorrin 6Y <=> 2 S-Adenosyl-L-homocysteine + Precorrin 8X + CO2 (R05149, EC 2.1.1.132). Catalysed by precorrin-6B C5,15-methyltransferase / cobalt-precorrin-6B C5,C15-methyltransferase: cobL.
Hydrogenobyrinate a,c diamide <=> Cob(II)yrinate a,c diamide. Hydrogenobyrinate a,c diamide + Cobalt ion + ATP + H2O <=> Cob(II)yrinate a,c diamide + Orthophosphate + ADP + H+ (R05227, EC 6.6.1.2). Catalysed by cobaltochelatase CobN: cobN (FF011L_52920).
D-Ribulose 1-phosphate <=> Glycerone phosphate. D-Ribulose 1-phosphate <=> Glycerone phosphate + Glycolaldehyde (R12696, EC 4.1.2.17). Catalysed by L-fuculose-phosphate aldolase: mtnB (FF011L_15500), fucA (FF011L_37850).
Demethylmenaquinol <=> Menaquinol. Demethylmenaquinol + S-Adenosyl-L-methionine <=> Menaquinol + S-Adenosyl-L-homocysteine (R09736, EC 2.1.1.163). Catalysed by demethylmenaquinone methyltransferase / 2-methoxy-6-polyprenyl-1,4-benzoquinol methylase: ubiE_2 (FF011L_21920), FF011L_55390.
4-Hydroxybenzoate + all-trans-Polyprenyl diphosphate <=> 4-Hydroxy-3-polyprenylbenzoate. all-trans-Polyprenyl diphosphate + 4-Hydroxybenzoate <=> 4-Hydroxy-3-polyprenylbenzoate + Diphosphate (R05000, EC 2.5.1.39). Catalysed by 4-hydroxybenzoate polyprenyltransferase: ubiA (FF011L_21900).
4-Hydroxy-3-polyprenylbenzoate <=> 2-Polyprenylphenol. 2-Polyprenylphenol + CO2 <=> 4-Hydroxy-3-polyprenylbenzoate (R04985, EC 4.1.1.98). Catalysed by 4-hydroxy-3-polyprenylbenzoate decarboxylase: FF011L_52390; flavin prenyltransferase: FF011L_21910.
2-Methoxy-6-all-trans-polyprenyl-1,4-benzoquinol <=> 5-Methoxy-2-methyl-3-(all-trans-polyprenyl)benzene-1,4-diol. S-Adenosyl-L-methionine + 2-Methoxy-6-all-trans-polyprenyl-1,4-benzoquinol <=> S-Adenosyl-L-homocysteine + 5-Methoxy-2-methyl-3-(all-trans-polyprenyl)benzene-1,4-diol (R09737, EC 2.1.1.201). Catalysed by demethylmenaquinone methyltransferase / 2-methoxy-6-polyprenyl-1,4-benzoquinol methylase: ubiE_2, FF011L_55390.
N-Acetyl-L-2-amino-6-oxopimelate <=> N6-Acetyl-LL-2,6-diaminoheptanedioate. N6-Acetyl-LL-2,6-diaminoheptanedioate + 2-Oxoglutarate <=> N-Acetyl-L-2-amino-6-oxopimelate + L-Glutamate (R04467, EC 2.6.1.-). Catalysed by aminotransferase: aspC_2 (FF011L_38560).
Xylitol <=> D-Xylulose. Xylitol + NAD+ <=> D-Xylulose + NADH + H+ (R01896, EC 1.1.1.14). Catalysed by L-iditol 2-dehydrogenase: gutB (FF011L_15970), FF011L_43010.
D-Xylulose <=> D-Xylulose 5-phosphate. ATP + D-Xylulose <=> ADP + D-Xylulose 5-phosphate (R01639, EC 2.7.1.17). Catalysed by xylulokinase: xylB (FF011L_20380).
N-Succinyl-2-L-amino-6-oxoheptanedioate <=> N-Succinyl-LL-2,6-diaminoheptanedioate. N-Succinyl-LL-2,6-diaminoheptanedioate + 2-Oxoglutarate <=> N-Succinyl-2-L-amino-6-oxoheptanedioate + L-Glutamate (R04475, EC 2.6.1.17). Catalysed by acetylornithine/N-succinyldiaminopimelate aminotransferase: rocD2.
Cob(II)yrinate a,c diamide <=> Adenosyl cobyrinate a,c diamide. 2 ATP + 2 Cob(II)yrinate a,c diamide + [Reduced NADPH---hemoprotein reductase] <=> 2 Triphosphate + 2 Adenosyl cobyrinate a,c diamide + [Oxidized NADPH---hemoprotein reductase] (R12184, EC 2.5.1.17). Catalysed by cob(I)alamin adenosyltransferase: yvqK (FF011L_46830).
Phenylacetic acid <=> Phenylacetyl-CoA. ATP + Phenylacetic acid + CoA <=> AMP + Diphosphate + Phenylacetyl-CoA (R02539, EC 6.2.1.30). Catalysed by phenylacetate-CoA ligase: paaK (FF011L_08240).
5-Carboxy-2-pentenoyl-CoA <=> (3S)-3-Hydroxyadipyl-CoA. 5-Carboxy-2-pentenoyl-CoA + H2O <=> (3S)-3-Hydroxyadipyl-CoA (R06942, EC 4.2.1.17). Catalysed by 3-hydroxyacyl-CoA dehydrogenase / enoyl-CoA hydratase / 3-hydroxybutyryl-CoA epimerase: fadJ; 3-hydroxyacyl-CoA dehydrogenase / enoyl-CoA hydratase / 3-hydroxybutyryl-CoA epimerase / enoyl-CoA isomerase: fadB.
(3S)-3-Hydroxyadipyl-CoA <=> 3-Oxoadipyl-CoA. (3S)-3-Hydroxyadipyl-CoA + NAD+ <=> 3-Oxoadipyl-CoA + NADH + H+ (R06941, EC 1.1.1.35). Catalysed by 3-hydroxyacyl-CoA dehydrogenase / enoyl-CoA hydratase / 3-hydroxybutyryl-CoA epimerase: fadJ; 3-hydroxyacyl-CoA dehydrogenase / enoyl-CoA hydratase / 3-hydroxybutyryl-CoA epimerase / enoyl-CoA isomerase: fadB.
3-Oxoadipyl-CoA <=> Succinyl-CoA. Succinyl-CoA + Acetyl-CoA <=> CoA + 3-Oxoadipyl-CoA (R00829, EC 2.3.1.16). Catalysed by acetyl-CoA acyltransferase: thlA_1.
(Z)-But-2-ene-1,2,3-tricarboxylate <=> (2S,3R)-3-Hydroxybutane-1,2,3-tricarboxylate. (2S,3R)-3-Hydroxybutane-1,2,3-tricarboxylate <=> (Z)-But-2-ene-1,2,3-tricarboxylate + H2O (R04425, EC 4.2.1.99). Catalysed by aconitate hydratase A / 2-methylisocitrate dehydratase: acn.
L-Leucine <=> 4-Methyl-2-oxopentanoate. L-Leucine + 2-Oxoglutarate <=> 4-Methyl-2-oxopentanoate + L-Glutamate (R01090, EC 2.6.1.42). Catalysed by branched-chain amino acid aminotransferase: ilvE, dat.
L-Galactose <=> L-Galactono-1,4-lactone. L-Galactose + NAD+ <=> L-Galactono-1,4-lactone + NADH + H+ (R07675, EC 1.1.1.122). Catalysed by D-threo-aldose 1-dehydrogenase: fdh_2 (FF011L_30030).
Isopenicillin N <=> Penicillin N (R04147, EC 5.1.1.17). Catalysed by isopenicillin-N epimerase: cefD (FF011L_05920).
CO2 <=> Formylmethanofuran. Formylmethanofuran + 2 Oxidized ferredoxin + H2O <=> Methanofuran + 2 Reduced ferredoxin + CO2 + 2 H+ (R03015, EC 1.2.7.12). Catalysed by formylmethanofuran dehydrogenase subunit A: fhcA (FF011L_54300); formylmethanofuran dehydrogenase subunit B: FF011L_08060; formylmethanofuran dehydrogenase subunit C: fhcC (FF011L_54320).
Formylmethanofuran <=> 5-Formyl-5,6,7,8-tetrahydromethanopterin. Formylmethanofuran + 5,6,7,8-Tetrahydromethanopterin <=> Methanofuran + 5-Formyl-5,6,7,8-tetrahydromethanopterin (R03390, EC 2.3.1.101). Catalysed by formylmethanofuran--tetrahydromethanopterin N-formyltransferase: fhcD_1 (FF011L_22160), fhcD_2 (FF011L_54310).
5-Formyl-5,6,7,8-tetrahydromethanopterin <=> 5,10-Methenyltetrahydromethanopterin. 5,10-Methenyltetrahydromethanopterin + H2O <=> 5-Formyl-5,6,7,8-tetrahydromethanopterin + H+ (R03464, EC 3.5.4.27). Catalysed by methenyltetrahydromethanopterin cyclohydrolase: mch (FF011L_43370).
N-Acetyl-L-citrulline <=> L-Citrulline. N-Acetyl-L-citrulline + H2O <=> Acetate + L-Citrulline (R09107, EC 3.5.1.16). Catalysed by acetylornithine deacetylase: argE.
Anthraniloyl-CoA <=> 2-Methylquinolin-4-ol. Anthraniloyl-CoA + 2 Malonyl-CoA <=> 2-Methylquinolin-4-ol + 3 CO2 + 3 CoA (R12049, EC 2.3.1.-). Catalysed by acyl carrier protein: acpP_1 (FF011L_00140), acpM (FF011L_02070), acpP_2 (FF011L_44430).
Indoleglycerol phosphate <=> Indole. Indoleglycerol phosphate <=> Indole + D-Glyceraldehyde 3-phosphate (R02340, EC 4.2.1.20). Catalysed by tryptophan synthase alpha chain: trpA; tryptophan synthase beta chain: trpB.
Acetate <=> Acetyl-CoA. ATP + Acetate + CoA <=> AMP + Diphosphate + Acetyl-CoA (R00235, EC 6.2.1.1). Catalysed by acetyl-CoA synthetase: acsA (FF011L_21950), acs_2 (FF011L_50360).
L-Gulonate <=> L-Gulono-1,4-lactone. L-Gulono-1,4-lactone + H2O <=> L-Gulonate (R02933, EC 3.1.1.17). Catalysed by gluconolactonase: gnl_1 (FF011L_00110), gnl_3 (FF011L_40530).
5,10-Methylenetetrahydrofolate <=> 5-Methyltetrahydrofolate. 5-Methyltetrahydrofolate + NAD+ <=> 5,10-Methylenetetrahydrofolate + NADH + H+ (R07168, EC 1.5.1.54). Catalysed by methylenetetrahydrofolate reductase (NADH): metF (FF011L_10530).
2-Oxo-3-hydroxy-4-phosphobutanoate <=> O-Phospho-4-hydroxy-L-threonine. O-Phospho-4-hydroxy-L-threonine + 2-Oxoglutarate <=> 2-Oxo-3-hydroxy-4-phosphobutanoate + L-Glutamate (R05085, EC 2.6.1.52). Catalysed by phosphoserine aminotransferase: serC.
3-Amino-2-oxopropyl phosphate <=> Pyridoxine phosphate. 3-Amino-2-oxopropyl phosphate + 1-Deoxy-D-xylulose 5-phosphate <=> Pyridoxine phosphate + Orthophosphate + 2 H2O (R05838, EC 2.6.99.2). Catalysed by pyridoxine 5-phosphate synthase: pdxJ (FF011L_07520).
Pyridoxine phosphate <=> Pyridoxal phosphate. Pyridoxine phosphate + Oxygen <=> Hydrogen peroxide + Pyridoxal phosphate (R00278, EC 1.4.3.5). Catalysed by pyridoxamine 5'-phosphate oxidase: pdxH (FF011L_47910).
2-Dehydro-3-deoxy-6-phospho-D-gluconate <=> D-Glyceraldehyde 3-phosphate + Pyruvate (R05605, EC 4.1.2.14). Catalysed by 2-dehydro-3-deoxyphosphogluconate aldolase / (4S)-4-hydroxy-2-oxoglutarate aldolase: eda (FF011L_05960).
D-Galactonate <=> 2-Dehydro-3-deoxy-D-galactonate. D-Galactonate <=> 2-Dehydro-3-deoxy-D-galactonate + H2O (R03033, EC 4.2.1.6). Catalysed by galactonate dehydratase: dgoD (FF011L_05880).
O-Phospho-L-serine <=> N-[(2S)-2-Amino-2-carboxyethyl]-L-glutamate. O-Phospho-L-serine + L-Glutamate <=> N-[(2S)-2-Amino-2-carboxyethyl]-L-glutamate + Orthophosphate (R11705, EC 2.5.1.140). Catalysed by N-(2-amino-2-carboxyethyl)-L-glutamate synthase: sbnA (FF011L_37880).
IMP <=> Inosine. IMP + H2O <=> Inosine + Orthophosphate (R01126, EC 3.1.3.5). Catalysed by 5'/3'-nucleotidase: surE_1, surE_2.
AMP <=> Adenosine. AMP + H2O <=> Adenosine + Orthophosphate (R00183, EC 3.1.3.5). Catalysed by 5'/3'-nucleotidase: surE_1, surE_2.
Inosine <=> Hypoxanthine. Inosine + Orthophosphate <=> Hypoxanthine + alpha-D-Ribose 1-phosphate (R01863, EC 2.4.2.1). Catalysed by purine-nucleoside phosphorylase: punA_1, punA_2.
Thiamin monophosphate <=> Thiamine. Thiamin monophosphate + H2O <=> Thiamine + Orthophosphate (R02135, EC 3.1.3.100). Catalysed by ribosome biogenesis GTPase / thiamine phosphate phosphatase: rsgA (FF011L_25020).
UDP-2,4-diacetamido-2,4,6-trideoxy-beta-L-idose <=> UDP-2,4-diacetamido-2,4,6-trideoxy-beta-L-gulose (R12563, EC 5.1.3.-). Catalysed by UDP-2,4-diacetamido-2,4,6-trideoxy-beta-L-idose 2-epimerase: legG (FF011L_46230).
2-trans,6-trans-Farnesal <=> Farnesoic acid. 2-trans,6-trans-Farnesal + NAD+ + H2O <=> Farnesoic acid + NADH + H+ (R08146, EC 1.2.1.3). Catalysed by aldehyde dehydrogenase (NAD+): feaB, puuC.
3-Ureidopropionate <=> beta-Alanine. 3-Ureidopropionate + H2O <=> beta-Alanine + CO2 + Ammonia (R00905, EC 3.5.1.6). Catalysed by beta-ureidopropionase / N-carbamoyl-L-amino-acid hydrolase: amaB (FF011L_19200).
(R)-3-Ureidoisobutyrate <=> (R)-3-Amino-2-methylpropanoate. (R)-3-Ureidoisobutyrate + H2O <=> (R)-3-Amino-2-methylpropanoate + CO2 + Ammonia (R04666, EC 3.5.1.6). Catalysed by beta-ureidopropionase / N-carbamoyl-L-amino-acid hydrolase: amaB.
L-Threonine <=> 2-Oxobutanoate. L-Threonine <=> 2-Oxobutanoate + Ammonia (R00996, EC 4.3.1.19). Catalysed by threonine dehydratase: tdcB (FF011L_07080), ilvA (FF011L_07890).
S-Adenosyl-L-homocysteine <=> S-Ribosyl-L-homocysteine. S-Adenosyl-L-homocysteine + H2O <=> S-Ribosyl-L-homocysteine + Adenine (R00194, EC 3.2.2.9). Catalysed by adenosylhomocysteine nucleosidase: mtnN.
7,8-Dihydroneopterin 3'-triphosphate <=> 6-Pyruvoyltetrahydropterin. 7,8-Dihydroneopterin 3'-triphosphate <=> 6-Pyruvoyltetrahydropterin + Triphosphate (R04286, EC 4.2.3.12). Catalysed by 6-pyruvoyltetrahydropterin/6-carboxytetrahydropterin synthase: queD_1, queD_2.
Ammonia <=> L-Glutamine. ATP + L-Glutamate + Ammonia <=> ADP + Orthophosphate + L-Glutamine (R00253, EC 6.3.1.2). Catalysed by glutamine synthetase: glnII (FF011L_08560).
(2R)-O-Phospho-3-sulfolactate <=> (2R)-3-Sulfolactate. (2R)-O-Phospho-3-sulfolactate + H2O <=> (2R)-3-Sulfolactate + Orthophosphate (R05789, EC 3.1.3.71). Catalysed by 2-phosphosulfolactate phosphatase: comB (FF011L_24990).
(2R)-3-Sulfolactate <=> 3-Sulfopyruvate. (2R)-3-Sulfolactate + NAD+ <=> 3-Sulfopyruvate + NADH + H+ (R07136, EC 1.1.1.37). Catalysed by malate dehydrogenase: mdh_2.
L-Tyrosine <=> 3-(4-Hydroxyphenyl)pyruvate. L-Tyrosine + 2-Oxoglutarate <=> 3-(4-Hydroxyphenyl)pyruvate + L-Glutamate (R00734, EC 2.6.1.57, 2.6.1.9). Catalysed by histidinol-phosphate aminotransferase: hisC; aromatic-amino-acid transaminase: aspC_1.
Propanoyl-CoA <=> Propenoyl-CoA. Electron-transferring flavoprotein + Propanoyl-CoA <=> Reduced electron-transferring flavoprotein + Propenoyl-CoA (R04432, EC 1.3.8.1). Catalysed by butyryl-CoA dehydrogenase: mmgC.
O-Phospho-L-homoserine <=> L-Threonine. O-Phospho-L-homoserine + H2O <=> L-Threonine + Orthophosphate (R01466, EC 4.2.3.1). Catalysed by threonine synthase: thrC (FF011L_40320).
L-Xylulose 5-phosphate <=> L-Ribulose 5-phosphate. L-Ribulose 5-phosphate <=> L-Xylulose 5-phosphate (R03244, EC 5.1.3.22). Catalysed by L-ribulose-5-phosphate 3-epimerase: ulaE (FF011L_27870).
Acetoacetate <=> (R)-3-Hydroxybutanoate. (R)-3-Hydroxybutanoate + NAD+ <=> Acetoacetate + NADH + H+ (R01361, EC 1.1.1.30). Catalysed by 3-hydroxybutyrate dehydrogenase: bdhA (FF011L_50390).
N-Succinyl-L-glutamate 5-semialdehyde <=> N-Succinyl-L-glutamate. N-Succinyl-L-glutamate 5-semialdehyde + NAD+ + H2O <=> N-Succinyl-L-glutamate + NADH + H+ (R05049, EC 1.2.1.71). Catalysed by succinylglutamic semialdehyde dehydrogenase: astD (FF011L_13980).
L-Serine <=> Pyruvate. L-Serine <=> Pyruvate + Ammonia (R00220, EC 4.3.1.17, 4.3.1.19). Catalysed by L-serine dehydratase: sdaA (FF011L_22730); threonine dehydratase: tdcB, ilvA.
3-Aminopropanal <=> beta-Alanine. 3-Aminopropanal + NAD+ + H2O <=> beta-Alanine + NADH + H+ (R00904, EC 1.2.1.3). Catalysed by aldehyde dehydrogenase (NAD+): feaB, puuC.
8-Amino-7-(carboxyamino)nonanoate <=> Dethiobiotin. 8-Amino-7-(carboxyamino)nonanoate + ATP <=> Dethiobiotin + ADP + Orthophosphate (R12934, EC 6.3.3.3). Catalysed by dethiobiotin synthetase: bioD1.
L-Histidine <=> Hercynine. L-Histidine + 3 S-Adenosyl-L-methionine + H+ <=> Hercynine + 3 S-Adenosyl-L-homocysteine (R01169, EC 2.1.1.44). Catalysed by L-histidine Nalpha-methyltransferase: egtD (FF011L_51210).
UDP-N-acetyl-alpha-D-glucosamine <=> UDP-N-acetyl-2-amino-2-deoxy-D-glucuronate. UDP-N-acetyl-alpha-D-glucosamine + 2 NAD+ + H2O <=> UDP-N-acetyl-2-amino-2-deoxy-D-glucuronate + 2 NADH + 2 H+ (R00421, EC 1.1.1.136). Catalysed by UDP-N-acetyl-D-glucosamine dehydrogenase: wbpA (FF011L_18750).
UDP-N-acetyl-2-amino-2-deoxy-D-glucuronate <=> UDP-2-acetamido-2-deoxy-alpha-D-ribo-hex-3-uluronate. UDP-N-acetyl-2-amino-2-deoxy-D-glucuronate + NAD+ <=> UDP-2-acetamido-2-deoxy-alpha-D-ribo-hex-3-uluronate + NADH + H+ (R10140, EC 1.1.1.335). Catalysed by UDP-N-acetyl-2-amino-2-deoxyglucuronate dehydrogenase: gfo_3 (FF011L_17630).
Decaprenol phosphate + UDP-N-acetyl-D-glucosamine <=> GlcNAc-pyrophosphoryldecaprenol. UDP-N-acetyl-D-glucosamine + Decaprenol phosphate <=> UMP + GlcNAc-pyrophosphoryldecaprenol (R12075, EC 2.7.8.35). Catalysed by UDP-GlcNAc:undecaprenyl-phosphate/decaprenyl-phosphate GlcNAc-1-phosphate transferase: FF011L_50700.
N-Acetyl-alpha-D-galactosamine 1-phosphate <=> UDP-N-acetyl-D-galactosamine. UTP + N-Acetyl-alpha-D-galactosamine 1-phosphate <=> Diphosphate + UDP-N-acetyl-D-galactosamine (R10183, EC 2.7.7.83). Catalysed by UDP-N-acetylglucosamine/UDP-N-acetylgalactosamine diphosphorylase: FF011L_23610.
1D-myo-Inositol 3-phosphate <=> myo-Inositol. 1D-myo-Inositol 3-phosphate + H2O <=> myo-Inositol + Orthophosphate (R01187, EC 3.1.3.25). Catalysed by myo-inositol-1(or 4)-monophosphatase: suhB_1 (FF011L_03690), suhB_2 (FF011L_20650).
N4-Acetylaminobutanal <=> 4-Acetamidobutanoate. N4-Acetylaminobutanal + NAD+ + H2O <=> 4-Acetamidobutanoate + NADH + H+ (R05050, EC 1.2.1.3). Catalysed by aldehyde dehydrogenase (NAD+): feaB, puuC.
D-Ribulose 5-phosphate + Formaldehyde <=> D-arabino-Hex-3-ulose 6-phosphate (R05338, EC 4.1.2.43). Catalysed by 3-hexulose-6-phosphate synthase: hxlA (FF011L_43020).
L-Tyrosine <=> 3,4-Dihydroxy-L-phenylalanine. L-Tyrosine + Oxygen <=> 3,4-Dihydroxy-L-phenylalanine + H2O (R00731, EC 1.14.18.1). Catalysed by tyrosinase: FF011L_35240.
(S)-1-Pyrroline-5-carboxylate <=> L-Proline. L-Proline + NAD+ <=> (S)-1-Pyrroline-5-carboxylate + NADH + H+ (R01248, EC 1.5.1.2). Catalysed by pyrroline-5-carboxylate reductase: proC.
N(alpha)-Acetyl-L-2,4-diaminobutyrate <=> L-2,4-Diaminobutanoate. N(alpha)-Acetyl-L-2,4-diaminobutyrate + H2O <=> L-2,4-Diaminobutanoate + Acetate (R09801, EC 3.5.1.125). Catalysed by N2-acetyl-L-2,4-diaminobutanoate deacetylase: FF011L_02920.
Prephenate <=> L-Arogenate. Oxaloacetate + L-Arogenate <=> L-Aspartate + Prephenate (R01731, EC 2.6.1.57). Catalysed by aromatic-amino-acid transaminase: aspC_1.
alpha-D-Glucose 6-phosphate <=> D-Glucose 1-phosphate. D-Glucose 1-phosphate <=> alpha-D-Glucose 6-phosphate (R00959, EC 5.4.2.2). Catalysed by phosphoglucomutase: pgcA, pgm.
L-Arogenate <=> L-Phenylalanine. L-Arogenate <=> L-Phenylalanine + H2O + CO2 (R00691, EC 4.2.1.51). Catalysed by chorismate mutase / prephenate dehydratase: pheA.
UDP-glucuronate <=> UDP-D-xylose. UDP-glucuronate <=> UDP-D-xylose + CO2 (R01384, EC 4.1.1.35). Catalysed by UDP-glucuronate decarboxylase: FF011L_25290.
GDP-4-dehydro-6-deoxy-D-mannose <=> GDP-4-dehydro-3,6-dideoxy-alpha-D-mannose. GDP-4-dehydro-6-deoxy-D-mannose + L-Glutamate <=> GDP-4-dehydro-3,6-dideoxy-alpha-D-mannose + 2-Oxoglutarate + Ammonia (R11409, EC 4.2.1.168). Catalysed by GDP-4-dehydro-6-deoxy-alpha-D-mannose 3-dehydratase: arnB.
2,4-Diacetamido-2,4,6-trideoxy-D-mannopyranose <=> N,N'-Diacetyllegionaminate. 2,4-Diacetamido-2,4,6-trideoxy-D-mannopyranose + Phosphoenolpyruvate + H2O <=> N,N'-Diacetyllegionaminate + Orthophosphate (R10304, EC 2.5.1.101). Catalysed by N,N'-diacetyllegionaminate synthase: neuB_1 (FF011L_46220).
Nitrite <=> Ammonia. Ammonia + 2 H2O + 6 Ferricytochrome c <=> Nitrite + 6 Ferrocytochrome c + 6 H+ (R05712, EC 1.7.2.2). Catalysed by nitrite reductase (cytochrome c-552): nrfA_2 (FF011L_29380).
Thiosulfate <=> Tetrathionate. 2 Thiosulfate + 2 Ferricytochrome c <=> Tetrathionate + 2 Ferrocytochrome c (R00029, EC 1.8.2.2). Catalysed by thiosulfate dehydrogenase: FF011L_28790.
UDP-N-acetyl-alpha-D-glucosamine <=> UDP-N-acetyl-D-mannosamine (R00420, EC 5.1.3.14). Catalysed by UDP-N-acetylglucosamine 2-epimerase (non-hydrolysing): wecB (FF011L_40990), wbpI (FF011L_46170).
Hexadecanoic acid <=> Palmitoyl-CoA. ATP + Hexadecanoic acid + CoA <=> AMP + Palmitoyl-CoA + Diphosphate (R01280, EC 6.2.1.3). Catalysed by long-chain-fatty-acid---CoA ligase: lcfB_1 (FF011L_18810), FF011L_31800, lcfB_2 (FF011L_41270).
Ubiquinone + NADH + H+ => Ubiquinol + NAD+. Ubiquinone + NADH + H+ + 4 H+ <=> Ubiquinol + NAD+ + 4 H+ (R11945, EC 7.1.1.2). Catalysed by NADH-quinone oxidoreductase subunit M: nuoM (FF011L_53810).
D-Ribose 5-phosphate <=> 5-Phospho-alpha-D-ribose 1-diphosphate. ATP + D-Ribose 5-phosphate <=> AMP + 5-Phospho-alpha-D-ribose 1-diphosphate (R01049, EC 2.7.6.1). Catalysed by ribose-phosphate pyrophosphokinase: prs (FF011L_03870).
2-Oxoadipate <=> Glutaryl-CoA. 2-Oxoadipate + CoA + NAD+ <=> Glutaryl-CoA + CO2 + NADH + H+ (R01933, EC 1.2.1.-). Catalysed by dihydrolipoyl dehydrogenase: lpdA, lpd; 2-oxoglutarate dehydrogenase E2 component (dihydrolipoamide succinyltransferase): sucB.
Malonyl-[acyl-carrier protein] + Hexadecanoyl-[acp] <=> 3-Oxostearoyl-[acp]. Hexadecanoyl-[acp] + Malonyl-[acyl-carrier protein] <=> 3-Oxostearoyl-[acp] + Acyl-carrier protein + CO2 (R07762, EC 2.3.1.179). Catalysed by 3-oxoacyl-[acyl-carrier-protein] synthase II: fabF_1, fabF_2, fabF_3, fabF_4, fabF_5.
3-Oxostearoyl-[acp] <=> (3R)-3-Hydroxyoctadecanoyl-[acyl-carrier protein]. 3-Oxostearoyl-[acp] + NADPH + H+ <=> (3R)-3-Hydroxyoctadecanoyl-[acyl-carrier protein] + NADP+ (R07763, EC 1.1.1.100). Catalysed by 3-oxoacyl-[acyl-carrier protein] reductase: fabG_2, ycdF_1, fabG_3, fabG_4.
(3R)-3-Hydroxyoctadecanoyl-[acyl-carrier protein] <=> (2E)-Octadecenoyl-[acp]. (3R)-3-Hydroxyoctadecanoyl-[acyl-carrier protein] <=> (2E)-Octadecenoyl-[acp] + H2O (R07764, EC 2.3.1.-, 4.2.1.-). Catalysed by 3-hydroxyacyl-[acyl-carrier-protein] dehydratase: fabZ_1, fabZ_2, fabZ_3, fabZ_4.
(2E)-Octadecenoyl-[acp] <=> Octadecanoyl-[acyl-carrier protein]. (2E)-Octadecenoyl-[acp] + NADH + H+ <=> Octadecanoyl-[acyl-carrier protein] + NAD+ (R07765, EC 1.3.1.9). Catalysed by enoyl-[acyl-carrier protein] reductase I: fabI_1, fabI_2.
Octanoic acid <=> [Lipoyl-carrier protein E2]-N6-octanoyl-L-lysine. ATP + Octanoic acid + Lipoyl-carrier protein E2 <=> [Lipoyl-carrier protein E2]-N6-octanoyl-L-lysine + AMP + Diphosphate (R12429, EC 6.3.1.20). Catalysed by lipoate---protein ligase: lplA (FF011L_01260), lipM (FF011L_50850).
CoA <=> Acyl-carrier protein. CoA + Apo-[acyl-carrier protein] <=> Adenosine 3',5'-bisphosphate + Acyl-carrier protein (R01625, EC 2.7.8.7, 2.7.8.-). Catalysed by holo-[acyl-carrier protein] synthase: acpS (FF011L_23010); enterobactin synthetase component D / holo-[acyl-carrier protein] synthase: npt (FF011L_49740); 4'-phosphopantetheinyl transferase: sfp (FF011L_22270).
(S)-3-Hydroxybutanoyl-CoA <=> (R)-3-Hydroxybutanoyl-CoA (R03276, EC 5.1.2.3). Catalysed by 3-hydroxyacyl-CoA dehydrogenase / enoyl-CoA hydratase / 3-hydroxybutyryl-CoA epimerase: fadJ; 3-hydroxyacyl-CoA dehydrogenase / enoyl-CoA hydratase / 3-hydroxybutyryl-CoA epimerase / enoyl-CoA isomerase: fadB.
Propanoyl-CoA <=> Propanoyl phosphate. Propanoyl-CoA + Orthophosphate <=> Propanoyl phosphate + CoA (R00921, EC 2.3.1.8). Catalysed by putative phosphotransacetylase: pduL.
Propanoyl-CoA <=> 2-Methylacetoacetyl-CoA. Propanoyl-CoA + Acetyl-CoA <=> CoA + 2-Methylacetoacetyl-CoA (R00927, EC 2.3.1.16). Catalysed by acetyl-CoA acyltransferase: thlA_1.
2,5-Dichloro-4-oxohex-2-enedioate <=> 2,5-Dichloro-carboxymethylenebut-2-en-4-olide. 2,5-Dichloro-carboxymethylenebut-2-en-4-olide + H2O <=> 2,5-Dichloro-4-oxohex-2-enedioate (R06835, EC 3.1.1.45). Catalysed by carboxymethylenebutenolidase: clcD (FF011L_05980), FF011L_28030.
L-Glutamate <=> L-Glutamine. L-Glutamine + H2O <=> L-Glutamate + Ammonia (R00256, EC 3.5.1.2, 6.3.5.5). Catalysed by carbamoyl-phosphate synthase large subunit: carB; carbamoyl-phosphate synthase small subunit: carA; phosphoribosylformylglycinamidine synthase subunit PurQ / glutaminase: purQ.
2-Oxoglutarate <=> L-Glutamate. 2 L-Glutamate + NADP+ <=> L-Glutamine + 2-Oxoglutarate + NADPH + H+ (R00114, EC 1.4.1.13). Catalysed by glutamate synthase (NADPH) large chain: gltB_2; glutamate synthase (NADPH) small chain: gltB_1.
L-Glutamate <=> (S)-1-Pyrroline-5-carboxylate. (S)-1-Pyrroline-5-carboxylate + NAD+ + 2 H2O <=> L-Glutamate + NADH + H+ (R00707, EC 1.2.1.88). Catalysed by RHH-type transcriptional regulator, proline utilization regulon repressor / proline dehydrogenase / delta 1-pyrroline-5-carboxylate dehydrogenase: putA.
2-Oxoglutarate <=> L-Glutamate. L-Glutamate + NAD+ + H2O <=> 2-Oxoglutarate + Ammonia + NADH + H+ (R00243, EC 1.4.1.3). Catalysed by glutamate dehydrogenase (NAD(P)+): gdhA_2.
2-Hydroxy-3-oxopropanoate <=> 2-Dehydro-3-deoxy-D-glucarate. 2-Hydroxy-3-oxopropanoate + Pyruvate <=> 2-Dehydro-3-deoxy-D-glucarate (R03277, EC 4.1.2.20). Catalysed by 2-dehydro-3-deoxyglucarate aldolase: rhmA (FF011L_25670).
L-erythro-4-Hydroxyglutamate <=> L-1-Pyrroline-3-hydroxy-5-carboxylate. L-1-Pyrroline-3-hydroxy-5-carboxylate + NAD+ + 2 H2O <=> L-erythro-4-Hydroxyglutamate + NADH + H+ (R04444, EC 1.2.1.88). Catalysed by RHH-type transcriptional regulator, proline utilization regulon repressor / proline dehydrogenase / delta 1-pyrroline-5-carboxylate dehydrogenase: putA.
L-erythro-4-Hydroxyglutamate <=> L-1-Pyrroline-3-hydroxy-5-carboxylate. L-1-Pyrroline-3-hydroxy-5-carboxylate + NADP+ + 2 H2O <=> L-erythro-4-Hydroxyglutamate + NADPH + H+ (R04445, EC 1.2.1.88). Catalysed by RHH-type transcriptional regulator, proline utilization regulon repressor / proline dehydrogenase / delta 1-pyrroline-5-carboxylate dehydrogenase: putA.
L-erythro-4-Hydroxyglutamate <=> L-4-Hydroxyglutamate semialdehyde. L-erythro-4-Hydroxyglutamate + NADH + H+ <=> L-4-Hydroxyglutamate semialdehyde + NAD+ + H2O (R05051, EC 1.2.1.88). Catalysed by RHH-type transcriptional regulator, proline utilization regulon repressor / proline dehydrogenase / delta 1-pyrroline-5-carboxylate dehydrogenase: putA.
Hydroxypyruvate <=> 2-Hydroxy-3-oxopropanoate (R01394, EC 5.3.1.22). Catalysed by hydroxypyruvate isomerase: hyi_1 (FF011L_15400).
Glycine <=> L-2-Amino-3-oxobutanoic acid. Acetyl-CoA + Glycine <=> CoA + L-2-Amino-3-oxobutanoic acid (R00371, EC 2.3.1.29). Catalysed by glycine C-acetyltransferase: kbl (FF011L_20870).
Glycine <=> L-Threonine. L-Threonine <=> Glycine + Acetaldehyde (R00751, EC 4.1.2.48). Catalysed by threonine aldolase: ltaA (FF011L_25400).
L-Threonine <=> L-2-Amino-3-oxobutanoic acid. L-Threonine + NAD+ <=> L-2-Amino-3-oxobutanoic acid + NADH + H+ (R01465, EC 1.1.1.103). Catalysed by threonine 3-dehydrogenase: tdh (FF011L_20880).
Acetate <=> Acetyl adenylate. ATP + Acetate <=> Diphosphate + Acetyl adenylate (R00316, EC 6.2.1.1). Catalysed by acetyl-CoA synthetase: acsA, acs_2.
Acetyl adenylate <=> Acetyl-CoA. Acetyl adenylate + CoA <=> AMP + Acetyl-CoA (R00236, EC 6.2.1.1). Catalysed by acetyl-CoA synthetase: acsA, acs_2.
Acetaldehyde <=> Acetate. Acetaldehyde + NAD+ + H2O <=> Acetate + NADH + H+ (R00710, EC 1.2.1.3). Catalysed by aldehyde dehydrogenase (NAD+): feaB, puuC.
Acetaldehyde <=> Phosphonoacetaldehyde. Phosphonoacetaldehyde + H2O <=> Acetaldehyde + Orthophosphate (R00747, EC 3.11.1.1). Catalysed by phosphonoacetaldehyde hydrolase: phnX (FF011L_37310).
alpha-D-Ribose 1,2-cyclic phosphate 5-phosphate <=> D-Ribose 1,5-bisphosphate. alpha-D-Ribose 1,2-cyclic phosphate 5-phosphate + H2O <=> D-Ribose 1,5-bisphosphate (R10205, EC 3.1.4.55). Catalysed by phosphoribosyl 1,2-cyclic phosphate phosphodiesterase: phnP (FF011L_21430).
